Carbon metabolism - Polaribacter sejongensis
KEGG pathway pun01200
Organism: Polaribacter sejongensis (Prokaryotes > Bacteria > Bacteroidota > Polaribacter)
The steps and any description are KEGG's general ones. This genome's genes are matched to them by orthology.
Class: Pathway map

## Glycolysis (Embden-Meyerhof pathway), glucose => pyruvate (module M00001, complete in this genome)
(1) alpha-D-Glucose => alpha-D-Glucose 6-phosphate. Polyphosphate + alpha-D-Glucose <=> Polyphosphate + alpha-D-Glucose 6-phosphate (R02189, EC 2.7.1.63). Catalysed by polyphosphate glucokinase: NQP51_02845.
(2) alpha-D-Glucose 6-phosphate <=> D-Fructose 6-phosphate (R13199, EC 5.3.1.9). Catalysed by glucose-6-phosphate isomerase: pgi (NQP51_12440).
(3) D-Fructose 6-phosphate => D-Fructose 1,6-bisphosphate. ATP + D-Fructose 6-phosphate <=> ADP + D-Fructose 1,6-bisphosphate (R00756, EC 2.7.1.11). Catalysed by 6-phosphofructokinase 1: pfkA (NQP51_05520); 6-phosphofructokinase 2: NQP51_06085; ATP-dependent phosphofructokinase / diphosphate-dependent phosphofructokinase: NQP51_00385.
(4) D-Fructose 1,6-bisphosphate <=> Glycerone phosphate + D-Glyceraldehyde 3-phosphate (R01068, EC 4.1.2.13). Catalysed by fructose-bisphosphate aldolase, class II: fbaA (NQP51_09265).
(5) Glycerone phosphate <=> D-Glyceraldehyde 3-phosphate. D-Glyceraldehyde 3-phosphate <=> Glycerone phosphate (R01015, EC 5.3.1.1). Catalysed by triosephosphate isomerase (TIM): tpiA (NQP51_15395).
(6) D-Glyceraldehyde 3-phosphate <=> 3-Phospho-D-glyceroyl phosphate. D-Glyceraldehyde 3-phosphate + Orthophosphate + NAD+ <=> 3-Phospho-D-glyceroyl phosphate + NADH + H+ (R01061, EC 1.2.1.12). Catalysed by glyceraldehyde 3-phosphate dehydrogenase (phosphorylating): NQP51_00070, gap (NQP51_05515).
(7) 3-Phospho-D-glyceroyl phosphate <=> 3-Phospho-D-glycerate. ATP + 3-Phospho-D-glycerate <=> ADP + 3-Phospho-D-glyceroyl phosphate (R01512, EC 2.7.2.3). Catalysed by phosphoglycerate kinase: NQP51_12530.
(8) 3-Phospho-D-glycerate <=> 2-Phospho-D-glycerate. 2-Phospho-D-glycerate <=> 3-Phospho-D-glycerate (R01518, EC 5.4.2.12). Catalysed by 2,3-bisphosphoglycerate-independent phosphoglycerate mutase: gpmI (NQP51_13850).
(9) 2-Phospho-D-glycerate <=> Phosphoenolpyruvate. 2-Phospho-D-glycerate <=> Phosphoenolpyruvate + H2O (R00658, EC 4.2.1.11). Catalysed by enolase 1/2/3: eno (NQP51_16515).
(10) Phosphoenolpyruvate => Pyruvate. ATP + Pyruvate <=> ADP + Phosphoenolpyruvate (R00200, EC 2.7.1.40). Catalysed by pyruvate kinase: pyk (NQP51_11350).

## Citrate cycle (TCA cycle, Krebs cycle) (module M00009, complete in this genome)
(1) Acetyl-CoA + Oxaloacetate <=> Citrate. Citrate + CoA <=> Acetyl-CoA + H2O + Oxaloacetate (R00351, EC 2.3.3.1). Catalysed by citrate synthase: NQP51_16520.
(2) Citrate => Isocitrate. Citrate <=> cis-Aconitate + H2O (R01325, EC 4.2.1.3). Catalysed by aconitate hydratase: NQP51_02955; aconitate hydratase 2 / 2-methylisocitrate dehydratase: NQP51_02960. Then: Isocitrate <=> cis-Aconitate + H2O (R01900, EC 4.2.1.3). Catalysed by aconitate hydratase: NQP51_02955; aconitate hydratase 2 / 2-methylisocitrate dehydratase: NQP51_02960. Alternatively: Citrate <=> Isocitrate (R01324, EC 4.2.1.3). Catalysed by aconitate hydratase: NQP51_02955; aconitate hydratase 2 / 2-methylisocitrate dehydratase: NQP51_02960.
(3) Isocitrate => 2-Oxoglutarate. Isocitrate + NADP+ <=> Oxalosuccinate + NADPH + H+ (R01899, EC 1.1.1.42). Catalysed by isocitrate dehydrogenase: NQP51_17935. Then: Oxalosuccinate <=> 2-Oxoglutarate + CO2 (R00268, EC 1.1.1.42). Catalysed by isocitrate dehydrogenase: NQP51_17935. Alternatively: Isocitrate + NADP+ <=> 2-Oxoglutarate + CO2 + NADPH + H+ (R00267, EC 1.1.1.42). Catalysed by isocitrate dehydrogenase: NQP51_17935.
(4) 2-Oxoglutarate + Enzyme N6-(lipoyl)lysine => [Dihydrolipoyllysine-residue succinyltransferase] S-succinyldihydrolipoyllysine. 2-Oxoglutarate + Thiamin diphosphate <=> 3-Carboxy-1-hydroxypropyl-ThPP + CO2 (R00621, EC 1.2.4.2). Catalysed by 2-oxoglutarate dehydrogenase E1 component: NQP51_08390. Then: 3-Carboxy-1-hydroxypropyl-ThPP + Enzyme N6-(lipoyl)lysine <=> [Dihydrolipoyllysine-residue succinyltransferase] S-succinyldihydrolipoyllysine + Thiamin diphosphate (R03316, EC 1.2.4.2). Catalysed by 2-oxoglutarate dehydrogenase E1 component: NQP51_08390. Alternatively: 2-Oxoglutarate + Enzyme N6-(lipoyl)lysine <=> [Dihydrolipoyllysine-residue succinyltransferase] S-succinyldihydrolipoyllysine + CO2 (R01700, EC 1.2.4.2). Catalysed by 2-oxoglutarate dehydrogenase E1 component: NQP51_08390.
(5) [Dihydrolipoyllysine-residue succinyltransferase] S-succinyldihydrolipoyllysine => Succinyl-CoA + Enzyme N6-(dihydrolipoyl)lysine. Succinyl-CoA + Enzyme N6-(dihydrolipoyl)lysine <=> CoA + [Dihydrolipoyllysine-residue succinyltransferase] S-succinyldihydrolipoyllysine (R02570, EC 2.3.1.61). Catalysed by 2-oxoglutarate dehydrogenase E2 component (dihydrolipoamide succinyltransferase): NQP51_00130, odhB (NQP51_08395).
(6) Enzyme N6-(dihydrolipoyl)lysine => Enzyme N6-(lipoyl)lysine. Enzyme N6-(dihydrolipoyl)lysine + NAD+ <=> Enzyme N6-(lipoyl)lysine + NADH + H+ (R07618, EC 1.8.1.4). Catalysed by dihydrolipoyl dehydrogenase: lpdA (NQP51_06490), lpdA (NQP51_10390).
(7) Succinyl-CoA <=> Succinate. ATP + Succinate + CoA <=> ADP + Orthophosphate + Succinyl-CoA (R00405, EC 6.2.1.5). Catalysed by succinyl-CoA synthetase alpha subunit: sucD (NQP51_01780); succinyl-CoA synthetase beta subunit: sucC (NQP51_17665).
(8) Succinate <=> Fumarate. Quinone + Succinate <=> Hydroquinone + Fumarate (R02164, EC 1.3.5.1). Catalysed by succinate dehydrogenase flavoprotein subunit: NQP51_11390; succinate dehydrogenase iron-sulfur subunit: NQP51_11385; succinate dehydrogenase cytochrome b subunit: NQP51_11395.
(9) Fumarate <=> (S)-Malate. (S)-Malate <=> Fumarate + H2O (R01082, EC 4.2.1.2). Catalysed by fumarate hydratase, class II: fumC (NQP51_04510).
(10) (S)-Malate => Oxaloacetate. (S)-Malate + NAD+ <=> Oxaloacetate + NADH + H+ (R00342, EC 1.1.1.37). Catalysed by malate dehydrogenase: mdh (NQP51_15995). Alternatively: (S)-Malate + Quinone <=> Oxaloacetate + Hydroquinone (R00361, EC 1.1.5.4). Catalysed by malate dehydrogenase (quinone): mqo (NQP51_04440).

## Pentose phosphate pathway, non-oxidative phase, fructose-6P => ribose-5P (module M00007, complete in this genome)
(1) D-Fructose 6-phosphate + D-Glyceraldehyde 3-phosphate <=> D-Erythrose 4-phosphate + D-Xylulose 5-phosphate (R01067, EC 2.2.1.1). Catalysed by transketolase: NQP51_01980, NQP51_05180, NQP51_14060.
(2) D-Erythrose 4-phosphate + D-Fructose 6-phosphate <=> Sedoheptulose 7-phosphate + D-Glyceraldehyde 3-phosphate. Sedoheptulose 7-phosphate + D-Glyceraldehyde 3-phosphate <=> D-Erythrose 4-phosphate + D-Fructose 6-phosphate (R08575, EC 2.2.1.2). Catalysed by transaldolase: fsa (NQP51_05820), fsa (NQP51_14065).
(3) Sedoheptulose 7-phosphate + D-Glyceraldehyde 3-phosphate <=> D-Ribose 5-phosphate + D-Xylulose 5-phosphate (R01641, EC 2.2.1.1). Catalysed by transketolase: NQP51_01980, NQP51_05180, NQP51_14060.
(4) D-Xylulose 5-phosphate <=> D-Ribulose 5-phosphate. D-Ribulose 5-phosphate <=> D-Xylulose 5-phosphate (R01529, EC 5.1.3.1). Catalysed by ribulose-phosphate 3-epimerase: rpe (NQP51_14555).
(5) D-Ribulose 5-phosphate <=> D-Ribose 5-phosphate. D-Ribose 5-phosphate <=> D-Ribulose 5-phosphate (R01056, EC 5.3.1.6). Catalysed by ribose 5-phosphate isomerase B: rpiB (NQP51_11735).

## Glycine cleavage system (module M00621, complete in this genome)
(1) Glycine + Lipoylprotein <=> [Protein]-S8-aminomethyldihydrolipoyllysine + CO2 (R03425, EC 1.4.4.2). Catalysed by glycine cleavage system P protein (glycine dehydrogenase): gcvP (NQP51_07690).
(2) [Protein]-S8-aminomethyldihydrolipoyllysine + Tetrahydrofolate <=> Dihydrolipoylprotein + 5,10-Methylenetetrahydrofolate + Ammonia (R04125, EC 2.1.2.10). Catalysed by glycine cleavage system T protein (aminomethyltransferase): gcvT (NQP51_01700).
(3) Dihydrolipoylprotein => Lipoylprotein. Dihydrolipoylprotein + NAD+ <=> Lipoylprotein + NADH + H+ (R03815, EC 1.8.1.4). Catalysed by dihydrolipoyl dehydrogenase: lpdA.
(4) From the substrate of step 2: Glycine + Tetrahydrofolate => Ammonia + 5,10-Methylenetetrahydrofolate. Glycine + Tetrahydrofolate + NAD+ <=> 5,10-Methylenetetrahydrofolate + Ammonia + CO2 + NADH + H+ (R01221, EC 1.4.1.27). Catalysed by glycine cleavage system P protein (glycine dehydrogenase): gcvP; dihydrolipoyl dehydrogenase: lpdA; glycine cleavage system T protein (aminomethyltransferase): gcvT; glycine cleavage system H protein: gcvH (NQP51_12605).

## Cysteine biosynthesis, serine => cysteine (module M00021, complete in this genome)
(1) L-Serine => O-Acetyl-L-serine. L-Serine + Acetyl-CoA <=> O-Acetyl-L-serine + CoA (R00586, EC 2.3.1.30). Catalysed by serine O-acetyltransferase: NQP51_03270, NQP51_08780.
(2) O-Acetyl-L-serine + Hydrogen sulfide => L-Cysteine. O-Acetyl-L-serine + Hydrogen sulfide <=> L-Cysteine + Acetate (R00897, EC 2.5.1.47). Catalysed by cysteine synthase: cysK (NQP51_05760).

## Phosphate acetyltransferase-acetate kinase pathway, acetyl-CoA => acetate (module M00579, complete in this genome)
(1) Acetyl-CoA <=> Acetyl phosphate. Acetyl-CoA + Orthophosphate <=> CoA + Acetyl phosphate (R00230, EC 2.3.1.8). Catalysed by phosphate acetyltransferase: pta (NQP51_00175).
(2) Acetyl phosphate <=> Acetate. ATP + Acetate <=> ADP + Acetyl phosphate (R00315, EC 2.7.2.1). Catalysed by acetate kinase: NQP51_00170.

## Reductive pentose phosphate cycle (Calvin cycle) (module M00165, partly present)
(1) CO2 + D-Ribulose 1,5-bisphosphate => 3-Phospho-D-glycerate. Reaction R00024. No gene is listed for this step.
(2) 3-Phospho-D-glycerate <=> 3-Phospho-D-glyceroyl phosphate. Reaction R01512 (NQP51_12530), as in step 7 of module M00001.
(3) 3-Phospho-D-glyceroyl phosphate <=> D-Glyceraldehyde 3-phosphate. Reaction R01061 (NQP51_00070, gap), as in step 6 of module M00001.
(4) D-Glyceraldehyde 3-phosphate <=> Glycerone phosphate. Reaction R01015 (tpiA), as in step 5 of module M00001.
(5) D-Glyceraldehyde 3-phosphate + Glycerone phosphate <=> D-Fructose 1,6-bisphosphate. Reaction R01068 (fbaA), as in step 4 of module M00001.
(6) D-Fructose 1,6-bisphosphate => D-Fructose 6-phosphate. D-Fructose 1,6-bisphosphate + H2O <=> D-Fructose 6-phosphate + Orthophosphate (R00762, EC 3.1.3.11). Catalysed by fructose-1,6-bisphosphatase I: fbp (NQP51_09390).
(7) D-Fructose 6-phosphate + D-Glyceraldehyde 3-phosphate <=> D-Erythrose 4-phosphate + D-Xylulose 5-phosphate. Reaction R01067 (NQP51_01980, NQP51_05180, NQP51_14060), as in step 1 of module M00007.
(8) D-Erythrose 4-phosphate + Glycerone phosphate => Sedoheptulose 1,7-bisphosphate. Sedoheptulose 1,7-bisphosphate <=> Glycerone phosphate + D-Erythrose 4-phosphate (R01829, EC 4.1.2.13). Catalysed by fructose-bisphosphate aldolase, class II: fbaA.
(9) From the product of step 7: D-Erythrose 4-phosphate + D-Fructose 6-phosphate <=> Sedoheptulose 7-phosphate + D-Glyceraldehyde 3-phosphate. Reaction R08575 (fsa), as in step 2 of module M00007.
(10) From the product of step 8: Sedoheptulose 1,7-bisphosphate => Sedoheptulose 7-phosphate. Reaction R01845. No gene is listed for this step.
(11) Sedoheptulose 7-phosphate + D-Glyceraldehyde 3-phosphate <=> D-Ribose 5-phosphate + D-Xylulose 5-phosphate. Reaction R01641 (NQP51_01980, NQP51_05180, NQP51_14060), as in step 3 of module M00007.
(12) D-Ribose 5-phosphate <=> D-Ribulose 5-phosphate. Reaction R01056 (rpiB), as in step 5 of module M00007.
(13) From the product of step 11: D-Xylulose 5-phosphate <=> D-Ribulose 5-phosphate. Reaction R01529 (rpe), as in step 4 of module M00007.
(14) D-Ribulose 5-phosphate => D-Ribulose 1,5-bisphosphate. Reaction R01523. No gene is listed for this step.

## Pentose phosphate pathway (Pentose phosphate cycle) (module M00004, partly present)
(1) beta-D-Glucose 6-phosphate => D-Glucono-1,5-lactone 6-phosphate. Reaction R02736 or R10907. No gene is listed for this step.
(2) D-Glucono-1,5-lactone 6-phosphate => 6-Phospho-D-gluconate. Reaction R02035. No gene is listed for this step.
(3) 6-Phospho-D-gluconate => D-Ribulose 5-phosphate. 6-Phospho-D-gluconate + NADP+ <=> D-Ribulose 5-phosphate + CO2 + NADPH + H+ (R01528, EC 1.1.1.44). Catalysed by 6-phosphogluconate dehydrogenase: gndA (NQP51_08860). Alternatively: 6-Phospho-D-gluconate + NAD+ <=> D-Ribulose 5-phosphate + CO2 + NADH + H+ (R10221, EC 1.1.1.343). Catalysed by 6-phosphogluconate dehydrogenase: gndA.
(4) D-Ribulose 5-phosphate <=> D-Xylulose 5-phosphate. Reaction R01529 (rpe), as in step 4 of module M00007.
(5) From the product of step 3: D-Ribulose 5-phosphate <=> D-Ribose 5-phosphate. Reaction R01056 (rpiB), as in step 5 of module M00007.
(6) D-Ribose 5-phosphate + D-Xylulose 5-phosphate <=> Sedoheptulose 7-phosphate + D-Glyceraldehyde 3-phosphate. Reaction R01641 (NQP51_01980, NQP51_05180, NQP51_14060), as in step 3 of module M00007.
(7) Sedoheptulose 7-phosphate + D-Glyceraldehyde 3-phosphate <=> D-Erythrose 4-phosphate + D-Fructose 6-phosphate. Reaction R08575 (fsa), as in step 2 of module M00007.
(8) D-Erythrose 4-phosphate + D-Xylulose 5-phosphate <=> D-Fructose 6-phosphate + D-Glyceraldehyde 3-phosphate. Reaction R01067 (NQP51_01980, NQP51_05180, NQP51_14060), as in step 1 of module M00007.
(9) D-Fructose 6-phosphate <=> alpha-D-Glucose 6-phosphate. Reaction R13199 (pgi), as in step 2 of module M00001.
(10) alpha-D-Glucose 6-phosphate <=> beta-D-Glucose 6-phosphate (R02739, EC 5.3.1.9). Catalysed by glucose-6-phosphate isomerase: pgi.

## Semi-phosphorylative Entner-Doudoroff pathway, gluconate => glycerate-3P (module M00308, partly present)
(1) D-Gluconic acid => 2-Dehydro-3-deoxy-D-gluconate. Reaction R01538. No gene is listed for this step.
(2) 2-Dehydro-3-deoxy-D-gluconate => 2-Dehydro-3-deoxy-6-phospho-D-gluconate. ATP + 2-Dehydro-3-deoxy-D-gluconate <=> ADP + 2-Dehydro-3-deoxy-6-phospho-D-gluconate (R01541, EC 2.7.1.45). Catalysed by 2-dehydro-3-deoxygluconokinase: NQP51_00380, NQP51_10890.
(3) 2-Dehydro-3-deoxy-6-phospho-D-gluconate <=> D-Glyceraldehyde 3-phosphate + Pyruvate (R05605, EC 4.1.2.14). Catalysed by 2-dehydro-3-deoxyphosphogluconate aldolase / (4S)-4-hydroxy-2-oxoglutarate aldolase: NQP51_00390.
(4) D-Glyceraldehyde 3-phosphate <=> 3-Phospho-D-glyceroyl phosphate. Reaction R01061 (NQP51_00070, gap), as in step 6 of module M00001.
(5) 3-Phospho-D-glyceroyl phosphate <=> 3-Phospho-D-glycerate. Reaction R01512 (NQP51_12530), as in step 7 of module M00001.

## Propanoyl-CoA metabolism, propanoyl-CoA => succinyl-CoA (module M00741, partly present)
(1) Propanoyl-CoA => (S)-Methylmalonyl-CoA. ATP + Propanoyl-CoA + HCO3- <=> ADP + Orthophosphate + (S)-Methylmalonyl-CoA (R01859, EC 6.4.1.3). Catalysed by propionyl-CoA carboxylase beta subunit: NQP51_18175.
(2) (S)-Methylmalonyl-CoA => (R)-Methylmalonyl-CoA. (R)-Methylmalonyl-CoA <=> (S)-Methylmalonyl-CoA (R02765, EC 5.1.99.1). Catalysed by methylmalonyl-CoA/ethylmalonyl-CoA epimerase: mce (NQP51_01855), mce (NQP51_13440).
(3) (R)-Methylmalonyl-CoA <=> Succinyl-CoA (R00833, EC 5.4.99.2). Catalysed by methylmalonyl-CoA mutase: scpA (NQP51_01890), NQP51_08065, scpA (NQP51_08075).

## Serine biosynthesis, glycerate-3P => serine (module M00020, partly present)
(1) 3-Phospho-D-glycerate => 3-Phosphonooxypyruvate. 3-Phospho-D-glycerate + NAD+ <=> 3-Phosphonooxypyruvate + NADH + H+ (R01513, EC 1.1.1.95). Catalysed by D-3-phosphoglycerate dehydrogenase / 2-oxoglutarate reductase: NQP51_01575, serA (NQP51_07680), NQP51_11640.
(2) 3-Phosphonooxypyruvate => O-Phospho-L-serine. O-Phospho-L-serine + 2-Oxoglutarate <=> 3-Phosphonooxypyruvate + L-Glutamate (R04173, EC 2.6.1.52). Catalysed by phosphoserine aminotransferase: serC (NQP51_01580).
(3) O-Phospho-L-serine => L-Serine. Reaction R00582. No gene is listed for this step.

## C4-dicarboxylic acid cycle, phosphoenolpyruvate carboxykinase type (module M00170, partly present)
(1) Phosphoenolpyruvate => Oxaloacetate. Orthophosphate + Oxaloacetate <=> H2O + Phosphoenolpyruvate + CO2 (R00345, EC 4.1.1.31). Catalysed by phosphoenolpyruvate carboxylase: NQP51_10435.
(2) Oxaloacetate <=> L-Aspartate. Reaction R00355. No gene is listed for this step.
(3) L-Aspartate <=> Oxaloacetate. Reaction R00355. No gene is listed for this step.
(4) Oxaloacetate => Phosphoenolpyruvate. ATP + Oxaloacetate <=> ADP + Phosphoenolpyruvate + CO2 (R00341, EC 4.1.1.49). Catalysed by phosphoenolpyruvate carboxykinase (ATP): pckA (NQP51_05195), pckA (NQP51_14765).

## Further reactions
- Acetyl-CoA => Malonyl-CoA. ATP + Acetyl-CoA + HCO3- <=> ADP + Orthophosphate + Malonyl-CoA (R00742, EC 6.4.1.2). Catalysed by acetyl-CoA carboxylase, biotin carboxylase subunit: accC (NQP51_15000); acetyl-CoA carboxylase carboxyl transferase subunit alpha: NQP51_06765; acetyl-CoA carboxylase carboxyl transferase subunit beta: accD (NQP51_09270); acetyl-CoA carboxylase biotin carboxyl carrier protein: accB (NQP51_14995).
- Crotonoyl-CoA <=> (S)-3-Hydroxybutanoyl-CoA. (S)-3-Hydroxybutanoyl-CoA <=> Crotonoyl-CoA + H2O (R03026, EC 4.2.1.150). Catalysed by short-chain-enoyl-CoA hydratase: NQP51_13610.
- (S)-3-Hydroxybutanoyl-CoA <=> Acetoacetyl-CoA. (S)-3-Hydroxybutanoyl-CoA + NAD+ <=> Acetoacetyl-CoA + NADH + H+ (R01975, EC 1.1.1.35). Catalysed by 3-hydroxyacyl-CoA dehydrogenase: NQP51_07875.
- Acetoacetyl-CoA <=> Acetyl-CoA. 2 Acetyl-CoA <=> CoA + Acetoacetyl-CoA (R00238, EC 2.3.1.9). Catalysed by acetyl-CoA C-acetyltransferase: NQP51_06715.
- (2S)-Ethylmalonyl-CoA <=> (2R)-Ethylmalonyl-CoA (R09979, EC 5.1.99.1). Catalysed by methylmalonyl-CoA/ethylmalonyl-CoA epimerase: mce.
- Pyruvate => Oxaloacetate. ATP + Pyruvate + HCO3- <=> ADP + Orthophosphate + Oxaloacetate (R00344, EC 6.4.1.1). Catalysed by pyruvate carboxylase subunit A: accC (NQP51_18180).
- Glycine => L-Serine. 5,10-Methylenetetrahydrofolate + Glycine + H2O <=> Tetrahydrofolate + L-Serine (R00945, EC 2.1.2.1). Catalysed by glycine hydroxymethyltransferase: NQP51_02015.
- Coenzyme M 7-mercaptoheptanoylthreonine-phosphate heterodisulfide => Coenzyme B + Coenzyme M. Coenzyme M 7-mercaptoheptanoylthreonine-phosphate heterodisulfide + Dihydromethanophenazine <=> Coenzyme B + Coenzyme M + Methanophenazine (R04540, EC 1.8.98.1). Catalysed by heterodisulfide reductase subunit D: NQP51_05480.
- Acetate => Acetyl-CoA. ATP + Acetate + CoA <=> AMP + Diphosphate + Acetyl-CoA (R00235, EC 6.2.1.1). Catalysed by acetyl-CoA synthetase: acs (NQP51_18135).
- 10-Formyltetrahydrofolate => 5,10-Methenyltetrahydrofolate. 5,10-Methenyltetrahydrofolate + H2O <=> 10-Formyltetrahydrofolate + H+ (R01655, EC 3.5.4.9). Catalysed by methylenetetrahydrofolate dehydrogenase (NADP+) / methenyltetrahydrofolate cyclohydrolase: folD (NQP51_04275).
- 5,10-Methenyltetrahydrofolate => 5,10-Methylenetetrahydrofolate. 5,10-Methylenetetrahydrofolate + NADP+ <=> 5,10-Methenyltetrahydrofolate + NADPH (R01220, EC 1.5.1.5). Catalysed by methylenetetrahydrofolate dehydrogenase (NADP+) / methenyltetrahydrofolate cyclohydrolase: folD.
- 5,10-Methylenetetrahydrofolate => 5-Methyltetrahydrofolate. 5-Methyltetrahydrofolate + NAD+ <=> 5,10-Methylenetetrahydrofolate + NADH + H+ (R07168, EC 1.5.1.54). Catalysed by methylenetetrahydrofolate reductase (NADH): metF (NQP51_08750).
- (S)-Malate <=> Pyruvate + CO2. (S)-Malate + NADP+ <=> Pyruvate + CO2 + NADPH + H+ (R00216, EC 1.1.1.40). Catalysed by malate dehydrogenase (oxaloacetate-decarboxylating)(NADP+): NQP51_12620.
- D-Ribose 5-phosphate <=> 5-Phospho-alpha-D-ribose 1-diphosphate. ATP + D-Ribose 5-phosphate <=> AMP + 5-Phospho-alpha-D-ribose 1-diphosphate (R01049, EC 2.7.6.1). Catalysed by ribose-phosphate pyrophosphokinase: NQP51_12310.
- (Z)-But-2-ene-1,2,3-tricarboxylate <=> (2S,3R)-3-Hydroxybutane-1,2,3-tricarboxylate. (2S,3R)-3-Hydroxybutane-1,2,3-tricarboxylate <=> (Z)-But-2-ene-1,2,3-tricarboxylate + H2O (R04425, EC 4.2.1.99). Catalysed by aconitate hydratase 2 / 2-methylisocitrate dehydratase: NQP51_02960; aconitate hydratase A / 2-methylisocitrate dehydratase: NQP51_02955.
- Pyruvate => Acetyl-CoA. Pyruvate + CoA + NAD+ <=> Acetyl-CoA + CO2 + NADH + H+ (R00209, EC 1.2.1.104). Catalysed by pyruvate dehydrogenase E1 component subunit alpha: pdhA (NQP51_07790); pyruvate dehydrogenase E1 component subunit beta: NQP51_14810; dihydrolipoyl dehydrogenase: lpdA; pyruvate dehydrogenase E2 component (dihydrolipoyllysine-residue acetyltransferase): NQP51_07795.
- Crotonoyl-CoA => Butanoyl-CoA. Butanoyl-CoA + NAD+ <=> Crotonoyl-CoA + NADH + H+ (R01171, EC 1.3.1.44). Catalysed by enoyl-[acyl-carrier protein] reductase / trans-2-enoyl-CoA reductase (NAD+): NQP51_18015.
- (S)-3-Hydroxybutanoyl-CoA <=> Acetoacetyl-CoA. (S)-3-Hydroxybutanoyl-CoA + NADP+ <=> Acetoacetyl-CoA + NADPH + H+ (R01976, EC 1.1.1.157). Catalysed by 3-hydroxybutyryl-CoA dehydrogenase: NQP51_05235.
- D-Glyceraldehyde 3-phosphate => 3-Phospho-D-glycerate. D-Glyceraldehyde 3-phosphate + NADP+ + H2O <=> 3-Phospho-D-glycerate + NADPH + H+ (R01058, EC 1.2.1.9). Catalysed by glyceraldehyde-3-phosphate dehydrogenase (NADP+): NQP51_10045.
- 2-Oxoglutarate => Succinyl-CoA. 2-Oxoglutarate + CoA + NAD+ <=> Succinyl-CoA + CO2 + NADH + H+ (R08549, EC 1.2.1.105). Catalysed by 2-oxoglutarate dehydrogenase E1 component: NQP51_08390; dihydrolipoyl dehydrogenase: lpdA; 2-oxoglutarate dehydrogenase E2 component (dihydrolipoamide succinyltransferase): NQP51_00130, odhB.
- alpha-D-Glucose 6-phosphate <=> beta-D-Fructose 6-phosphate (R02740, EC 5.3.1.9). Catalysed by glucose-6-phosphate isomerase: pgi.
- L-Serine => Ammonia + Pyruvate. L-Serine <=> Pyruvate + Ammonia (R00220, EC 4.3.1.17, 4.3.1.19). Catalysed by L-serine dehydratase: NQP51_07535; threonine dehydratase: ilvA (NQP51_10050).

## Modules complete in this genome
- Cysteine biosynthesis, serine => cysteine (M00021)
- Citrate cycle, first carbon oxidation, oxaloacetate => 2-oxoglutarate (M00010)
- Citrate cycle, second carbon oxidation, 2-oxoglutarate => oxaloacetate (M00011)
- Glycolysis, core module involving three-carbon compounds (M00002)
- PRPP biosynthesis, ribose-5P => PRPP (M00005)
- Glycolysis (Embden-Meyerhof pathway), glucose => pyruvate (M00001)
- Pentose phosphate pathway, non-oxidative phase, fructose-6P => ribose-5P (M00007)
- Citrate cycle (TCA cycle, Krebs cycle) (M00009)
- Glycine cleavage system (M00621)
- Phosphate acetyltransferase-acetate kinase pathway, acetyl-CoA => acetate (M00579)
- CAM (Crassulacean acid metabolism), dark (M00168)
- Pyruvate oxidation, pyruvate => acetyl-CoA (M00307)
